# Ubiquinone and other terpenoid-quinone biosynthesis - Helicobacter pylori Cuz20
KEGG pathway hpu00130
Organism: Helicobacter pylori Cuz20 (Prokaryotes > Bacteria > Campylobacterota > Helicobacter)
Genes are placed on KEGG's reference pathway by orthology. The organism may not use every step.
Class: Metabolism > Metabolism of cofactors and vitamins

Ubiquinone (UQ), also called coenzyme Q, and plastoquinone (PQ) are electron carriers in oxidative phosphorylation and photosynthesis, respectively. The quinoid nucleus of ubiquinone is derived from the shikimate pathway; 4-hydroxybenzoate is directly formed from chorismate in bacteria, while it can be formed from either chorismate or tyrosine in yeast. The following biosynthesis of terpenoid moiety involves reactions of prenylation, decarboxylation, and three hydroxylations alternating with three methylations. The order of these reactions are somewhat different between bacteria and yeast. Phylloquinone (vitamin K1), menaquinone (vitamin K2), and tocopherol (vitamin E) are fat-soluble vitamins. Phylloquinone is a compound present in all photosynthetic plants serving as a cofactor for photosystem I-mediated electron transport. Menaquinone is an obligatory component of the electron-transfer pathway in bacteria.

## Menaquinone biosynthesis, modified futalosine pathway (module M00931, complete in this genome)
(1) Chorismate => 3-[(1-Carboxyvinyl)oxy]benzoate. Chorismate <=> 3-[(1-Carboxyvinyl)oxy]benzoate + H2O (R10666, EC 4.2.1.151). Catalysed by chorismate dehydratase: HPCU_04135.
(2) 3-[(1-Carboxyvinyl)oxy]benzoate => 6-Amino-6-deoxyfutalosine. S-Adenosyl-L-methionine + 3-[(1-Carboxyvinyl)oxy]benzoate + H2O <=> 6-Amino-6-deoxyfutalosine + L-Methionine + HCO3- (R10667, EC 2.5.1.120). Catalysed by aminodeoxyfutalosine synthase: HPCU_03550.
(3) 6-Amino-6-deoxyfutalosine => Dehypoxanthine futalosine. 6-Amino-6-deoxyfutalosine + H2O <=> Dehypoxanthine futalosine + Adenine (R10668, EC 3.2.2.30). Catalysed by adenosylhomocysteine/aminodeoxyfutalosine nucleosidase: HPCU_00410.
(4) Dehypoxanthine futalosine => Cyclic dehypoxanthine futalosine. Dehypoxanthine futalosine + S-Adenosyl-L-methionine <=> Cyclic dehypoxanthine futalosine + 5'-Deoxyadenosine + L-Methionine (R08588, EC 1.21.98.1). Catalysed by cyclic dehypoxanthinyl futalosine synthase: HPCU_03560.
(5) Cyclic dehypoxanthine futalosine => 1,4-Dihydroxy-6-naphthoate. Cyclic dehypoxanthine futalosine <=> 1,4-Dihydroxy-6-naphthoate + Glycerone (R08589, EC 4.1.99.29). Catalysed by 5,8-dihydroxy-2-naphthoate synthase: HPCU_00725.

## Further reactions
* 4-Hydroxybenzoate + all-trans-Polyprenyl diphosphate => 4-Hydroxy-3-polyprenylbenzoate. all-trans-Polyprenyl diphosphate + 4-Hydroxybenzoate <=> 4-Hydroxy-3-polyprenylbenzoate + Diphosphate (R05000, EC 2.5.1.39). Catalysed by 4-hydroxybenzoate polyprenyltransferase: ubiA (HPCU_06945).
* 2-Methoxy-6-all-trans-polyprenyl-1,4-benzoquinol => 5-Methoxy-2-methyl-3-(all-trans-polyprenyl)benzene-1,4-diol. S-Adenosyl-L-methionine + 2-Methoxy-6-all-trans-polyprenyl-1,4-benzoquinol <=> S-Adenosyl-L-homocysteine + 5-Methoxy-2-methyl-3-(all-trans-polyprenyl)benzene-1,4-diol (R09737, EC 2.1.1.201). Catalysed by demethylmenaquinone methyltransferase / 2-methoxy-6-polyprenyl-1,4-benzoquinol methylase: ubiE (HPCU_07475).
* Demethylmenaquinol => Menaquinol. Demethylmenaquinol + S-Adenosyl-L-methionine <=> Menaquinol + S-Adenosyl-L-homocysteine (R09736, EC 2.1.1.163). Catalysed by demethylmenaquinone methyltransferase / 2-methoxy-6-polyprenyl-1,4-benzoquinol methylase: ubiE.
* 4-Hydroxy-3-polyprenylbenzoate => 2-Polyprenylphenol. 2-Polyprenylphenol + CO2 <=> 4-Hydroxy-3-polyprenylbenzoate (R04985, EC 4.1.1.98). Catalysed by 4-hydroxy-3-polyprenylbenzoate decarboxylase: HPCU_05360; flavin prenyltransferase: HPCU_07440.
* 6-Amino-6-deoxyfutalosine => Futalosine. 6-Amino-6-deoxyfutalosine + H2O <=> Futalosine + Ammonia (R10695, EC 3.5.4.40). Catalysed by aminodeoxyfutalosine deaminase: HPCU_01665.
* 2-Polyprenyl-6-methoxy-1,4-benzoquinone + S-Adenosyl-L-methionine <=> 2-Polyprenyl-3-methyl-6-methoxy-1,4-benzoquinone + S-Adenosyl-L-homocysteine (R08774). Catalysed by demethylmenaquinone methyltransferase / 2-methoxy-6-polyprenyl-1,4-benzoquinol methylase: ubiE.

## Modules complete in this genome
* Menaquinone biosynthesis, modified futalosine pathway (M00931)
